A KEGG organism pathway
Organism: Mucilaginibacter sp. KACC 22063 (Prokaryotes > Bacteria > Bacteroidota > Mucilaginibacter)
Derived from the reference map by orthology, which does not show that the pathway is active here.
Only part of this genome's gene assignments is listed here.

Genes:
- pnp (PQ461_11910): polyribonucleotide nucleotidyltransferase [K00962; EC 2.7.7.8]
- dnaK (PQ461_17835): molecular chaperone DnaK [K04043]
- groL (PQ461_02620): chaperonin GroEL [K04077; EC 5.6.1.7]

Name of this pathway: RNA degradation - Mucilaginibacter sp. KACC 22063
KEGG pathway muci03018
Class: Genetic Information Processing > Folding, sorting and degradation

The correct processing, quality control and turnover of cellular RNA molecules are critical to many aspects in the expression of genetic information. In eukaryotes, two major pathways of mRNA decay exist and both pathways are initiated by poly(A) shortening of the mRNA. In the 5' to 3' pathway, this is followed by decapping which then permits the 5' to 3' exonucleolytic degradation of transcripts. In the 3' to 5' pathway, the exosome, a large multisubunit complex, plays a key role. The exosome exists in archaeal cells, too. In bacteria, endoribonuclease E, a key enzyme involved in RNA decay and processing, organizes a protein complex called degradosome. RNase E or R interacts with the phosphate-dependent exoribonuclease polynucleotide phosphorylase, DEAD-box helicases, and additional factors in the RNA-degrading complex.
